One subsystem of Bacillus_sp._bc15_proteins_newids (pranjan77/syncom_tests), a genome-scale metabolic model of Bacillus sp. bc15: 4 reactions and 12 genes.
The model file names no subsystems; reactions are grouped by the subsystem or pathway that their identifiers have in BiGG, VMH, KEGG or MetaCyc, so a group may be only a fragment of its pathway.

1. ATP synthase (four protons for one ATP) (periplasm), EC 3.6.3.14
   ADP [cytosol] + 4 H+ [periplasm] + Phosphate [cytosol] <=> ATP [cytosol] + H2O [cytosol] + 3 H+ [cytosol]

2. Cytochrome oxidase bd (ubiquinol-8: 2 protons)
   2 H+ [cytosol] + 0.5 O2 [cytosol] + Ubiquinol-8 [cytosol] => H2O [cytosol] + 2 H+ [extracellular space] + Ubiquinone-8 [cytosol]

3. Polyphosphate kinase
   ATP + Phosphate => ADP + Diphosphate  (cytosol)
   Genes: Bacillus_sp__bc15_BUA87_RS00535 or Bacillus_sp__bc15_BUA87_RS20605

4. Thioredoxin reductase (NADPH), EC 1.6.4.5, 1.8.1.9
   H+ + NADPH + Oxidized thioredoxin => NADP+ + Reduced thioredoxin  (cytosol)
   Genes: Bacillus_sp__bc15_BUA87_RS00345 or Bacillus_sp__bc15_BUA87_RS02655 or Bacillus_sp__bc15_BUA87_RS10115 or Bacillus_sp__bc15_BUA87_RS10220 or Bacillus_sp__bc15_BUA87_RS17610 or Bacillus_sp__bc15_BUA87_RS20575 or Bacillus_sp__bc15_BUA87_RS22025 or Bacillus_sp__bc15_BUA87_RS22365 or Bacillus_sp__bc15_BUA87_RS23080 or Bacillus_sp__bc15_BUA87_RS28945

Genes: Bacillus_sp__bc15_BUA87_RS00535, Bacillus_sp__bc15_BUA87_RS20605, Bacillus_sp__bc15_BUA87_RS00345, Bacillus_sp__bc15_BUA87_RS02655, Bacillus_sp__bc15_BUA87_RS10115, Bacillus_sp__bc15_BUA87_RS10220, Bacillus_sp__bc15_BUA87_RS17610, Bacillus_sp__bc15_BUA87_RS20575, Bacillus_sp__bc15_BUA87_RS22025, Bacillus_sp__bc15_BUA87_RS22365, Bacillus_sp__bc15_BUA87_RS23080, Bacillus_sp__bc15_BUA87_RS28945

Subsystem: Oxidative Phosphorylation